lipid remodeling, cold stress in an organism or community that the file does not name (part 1 of 3)
Subsystem of Model Exported from COBRA Toolbox (emilpaulitz/PCM), a genome-scale metabolic model of an organism or community that the file does not name. It holds 304 reactions and 2 genes.

1. phytyl ester synthase (PES_pg100_EXP_1), EC 2.3.1.-
   [FA0706] 18:1(9Z)-acp [Oleoyl-(acyl-carrier-protein)] [chloroplast] + [GL0201] DG(16:2(7Z,10Z)/16:2(7Z,10Z)) [chloroplastMembrane] + 0.459252 prot_G00281 [chloroplast] -> holo-[acyl-carrier-protein] [chloroplast] + [GL0301] TG(16:2(7Z,10Z)_16:2(7Z,10Z)_18:1(9Z)) [plastoglobuli]
   Genes: ATTul_0_1G50010

2. phytyl ester synthase (PES_pg100_EXP_2), EC 2.3.1.-
   [FA0706] 18:1(9Z)-acp [Oleoyl-(acyl-carrier-protein)] [chloroplast] + [GL0201] DG(16:2(7Z,10Z)/16:2(7Z,10Z)) [chloroplastMembrane] + 0.462339 prot_G00840 [chloroplast] -> holo-[acyl-carrier-protein] [chloroplast] + [GL0301] TG(16:2(7Z,10Z)_16:2(7Z,10Z)_18:1(9Z)) [plastoglobuli]
   Genes: ATTul_0_3G35710

3. phytyl ester synthase (PES_pg101_EXP_1), EC 2.3.1.-
   [FA0706] 18:1(9Z)-acp [Oleoyl-(acyl-carrier-protein)] [chloroplast] + [GL0201] DG(16:2(7Z,10Z)/16:3(7Z,10Z,13Z)) [chloroplastMembrane] + 0.459252 prot_G00281 [chloroplast] -> holo-[acyl-carrier-protein] [chloroplast] + [GL0301] TG(16:2(7Z,10Z)_16:3(7Z,10Z,13Z)_18:1(9Z)) [plastoglobuli]
   Genes: ATTul_0_1G50010

4. phytyl ester synthase (PES_pg101_EXP_2), EC 2.3.1.-
   [FA0706] 18:1(9Z)-acp [Oleoyl-(acyl-carrier-protein)] [chloroplast] + [GL0201] DG(16:2(7Z,10Z)/16:3(7Z,10Z,13Z)) [chloroplastMembrane] + 0.462339 prot_G00840 [chloroplast] -> holo-[acyl-carrier-protein] [chloroplast] + [GL0301] TG(16:2(7Z,10Z)_16:3(7Z,10Z,13Z)_18:1(9Z)) [plastoglobuli]
   Genes: ATTul_0_3G35710

5. phytyl ester synthase (PES_pg102_EXP_1), EC 2.3.1.-
   [FA0706] 18:1(9Z)-acp [Oleoyl-(acyl-carrier-protein)] [chloroplast] + [GL0201] DG(18:1(9Z)/16:0), prokaryotic [chloroplastMembrane] + 0.459252 prot_G00281 [chloroplast] -> holo-[acyl-carrier-protein] [chloroplast] + [GL0301] TG(18:1(9Z)/16:0/18:1(9Z)) [plastoglobuli]
   Genes: ATTul_0_1G50010

6. phytyl ester synthase (PES_pg102_EXP_2), EC 2.3.1.-
   [FA0706] 18:1(9Z)-acp [Oleoyl-(acyl-carrier-protein)] [chloroplast] + [GL0201] DG(18:1(9Z)/16:0), prokaryotic [chloroplastMembrane] + 0.462339 prot_G00840 [chloroplast] -> holo-[acyl-carrier-protein] [chloroplast] + [GL0301] TG(18:1(9Z)/16:0/18:1(9Z)) [plastoglobuli]
   Genes: ATTul_0_3G35710

7. phytyl ester synthase (PES_pg103_EXP_1), EC 2.3.1.-
   [FA0706] 18:1(9Z)-acp [Oleoyl-(acyl-carrier-protein)] [chloroplast] + [GL0201] DG(18:1(9Z)/16:1(7Z)), prokaryotic [chloroplastMembrane] + 0.459252 prot_G00281 [chloroplast] -> holo-[acyl-carrier-protein] [chloroplast] + [GL0301] TG(18:1(9Z)/16:1(7Z)/18:1(9Z)) [plastoglobuli]
   Genes: ATTul_0_1G50010

8. phytyl ester synthase (PES_pg103_EXP_2), EC 2.3.1.-
   [FA0706] 18:1(9Z)-acp [Oleoyl-(acyl-carrier-protein)] [chloroplast] + [GL0201] DG(18:1(9Z)/16:1(7Z)), prokaryotic [chloroplastMembrane] + 0.462339 prot_G00840 [chloroplast] -> holo-[acyl-carrier-protein] [chloroplast] + [GL0301] TG(18:1(9Z)/16:1(7Z)/18:1(9Z)) [plastoglobuli]
   Genes: ATTul_0_3G35710

9. phytyl ester synthase (PES_pg104_EXP_1), EC 2.3.1.-
   [FA0706] 18:1(9Z)-acp [Oleoyl-(acyl-carrier-protein)] [chloroplast] + [GL0201] DG(16:0/18:3(9Z,12Z,15Z)), eukaryotic [chloroplastMembrane] + 0.459252 prot_G00281 [chloroplast] -> holo-[acyl-carrier-protein] [chloroplast] + [GL0301] TG(16:0_18:1(9Z)_18:3(9Z,12Z,15Z)) [plastoglobuli]
   Genes: ATTul_0_1G50010

10. phytyl ester synthase (PES_pg104_EXP_2), EC 2.3.1.-
   [FA0706] 18:1(9Z)-acp [Oleoyl-(acyl-carrier-protein)] [chloroplast] + [GL0201] DG(16:0/18:3(9Z,12Z,15Z)), eukaryotic [chloroplastMembrane] + 0.462339 prot_G00840 [chloroplast] -> holo-[acyl-carrier-protein] [chloroplast] + [GL0301] TG(16:0_18:1(9Z)_18:3(9Z,12Z,15Z)) [plastoglobuli]
   Genes: ATTul_0_3G35710

11. phytyl ester synthase (PES_pg105_EXP_1), EC 2.3.1.-
   [FA0706] 18:1(9Z)-acp [Oleoyl-(acyl-carrier-protein)] [chloroplast] + [GL0201] DG(18:1(9Z)/16:2(7Z,10Z)), prokaryotic [chloroplastMembrane] + 0.459252 prot_G00281 [chloroplast] -> holo-[acyl-carrier-protein] [chloroplast] + [GL0301] TG(18:1(9Z)/16:2(7Z,10Z)/18:1(9Z)) [plastoglobuli]
   Genes: ATTul_0_1G50010

12. phytyl ester synthase (PES_pg105_EXP_2), EC 2.3.1.-
   [FA0706] 18:1(9Z)-acp [Oleoyl-(acyl-carrier-protein)] [chloroplast] + [GL0201] DG(18:1(9Z)/16:2(7Z,10Z)), prokaryotic [chloroplastMembrane] + 0.462339 prot_G00840 [chloroplast] -> holo-[acyl-carrier-protein] [chloroplast] + [GL0301] TG(18:1(9Z)/16:2(7Z,10Z)/18:1(9Z)) [plastoglobuli]
   Genes: ATTul_0_3G35710

13. phytyl ester synthase (PES_pg106_EXP_1), EC 2.3.1.-
   [FA0706] 18:1(9Z)-acp [Oleoyl-(acyl-carrier-protein)] [chloroplast] + [GL0201] DG(18:2(9Z,12Z)/16:1(7Z)), prokaryotic [chloroplastMembrane] + 0.459252 prot_G00281 [chloroplast] -> holo-[acyl-carrier-protein] [chloroplast] + [GL0301] TG(16:1(7Z)_18:1(9Z)_18:2(9Z,12Z)) [plastoglobuli]
   Genes: ATTul_0_1G50010

14. phytyl ester synthase (PES_pg106_EXP_2), EC 2.3.1.-
   [FA0706] 18:1(9Z)-acp [Oleoyl-(acyl-carrier-protein)] [chloroplast] + [GL0201] DG(18:2(9Z,12Z)/16:1(7Z)), prokaryotic [chloroplastMembrane] + 0.462339 prot_G00840 [chloroplast] -> holo-[acyl-carrier-protein] [chloroplast] + [GL0301] TG(16:1(7Z)_18:1(9Z)_18:2(9Z,12Z)) [plastoglobuli]
   Genes: ATTul_0_3G35710

15. phytyl ester synthase (PES_pg107_EXP_1), EC 2.3.1.-
   [FA0706] 18:1(9Z)-acp [Oleoyl-(acyl-carrier-protein)] [chloroplast] + [GL0201] DG(18:2(9Z,12Z)/16:2(7Z,10Z)), prokaryotic [chloroplastMembrane] + 0.459252 prot_G00281 [chloroplast] -> holo-[acyl-carrier-protein] [chloroplast] + [GL0301] TG(16:2(7Z,10Z)_18:1(9Z)_18:2(9Z,12Z)) [plastoglobuli]
   Genes: ATTul_0_1G50010

16. phytyl ester synthase (PES_pg107_EXP_2), EC 2.3.1.-
   [FA0706] 18:1(9Z)-acp [Oleoyl-(acyl-carrier-protein)] [chloroplast] + [GL0201] DG(18:2(9Z,12Z)/16:2(7Z,10Z)), prokaryotic [chloroplastMembrane] + 0.462339 prot_G00840 [chloroplast] -> holo-[acyl-carrier-protein] [chloroplast] + [GL0301] TG(16:2(7Z,10Z)_18:1(9Z)_18:2(9Z,12Z)) [plastoglobuli]
   Genes: ATTul_0_3G35710

17. phytyl ester synthase (PES_pg108_EXP_1), EC 2.3.1.-
   [FA0706] 18:1(9Z)-acp [Oleoyl-(acyl-carrier-protein)] [chloroplast] + [GL0201] DG(18:2(9Z,12Z)/16:3(7Z,10Z,13Z)), prokaryotic [chloroplastMembrane] + 0.459252 prot_G00281 [chloroplast] -> holo-[acyl-carrier-protein] [chloroplast] + [GL0301] TG(16:3(7Z,10Z,13Z)_18:1(9Z)_18:2(9Z,12Z)) [plastoglobuli]
   Genes: ATTul_0_1G50010

18. phytyl ester synthase (PES_pg108_EXP_2), EC 2.3.1.-
   [FA0706] 18:1(9Z)-acp [Oleoyl-(acyl-carrier-protein)] [chloroplast] + [GL0201] DG(18:2(9Z,12Z)/16:3(7Z,10Z,13Z)), prokaryotic [chloroplastMembrane] + 0.462339 prot_G00840 [chloroplast] -> holo-[acyl-carrier-protein] [chloroplast] + [GL0301] TG(16:3(7Z,10Z,13Z)_18:1(9Z)_18:2(9Z,12Z)) [plastoglobuli]
   Genes: ATTul_0_3G35710

19. phytyl ester synthase (PES_pg109_EXP_1), EC 2.3.1.-
   [FA0706] 18:1(9Z)-acp [Oleoyl-(acyl-carrier-protein)] [chloroplast] + [GL0201] DG(18:3(9Z,12Z,15Z)/16:2(7Z,10Z)), prokaryotic [chloroplastMembrane] + 0.459252 prot_G00281 [chloroplast] -> holo-[acyl-carrier-protein] [chloroplast] + [GL0301] TG(16:2(7Z,10Z)_18:1(9Z)_18:3(9Z,12Z,15Z)) [plastoglobuli]
   Genes: ATTul_0_1G50010

20. phytyl ester synthase (PES_pg109_EXP_2), EC 2.3.1.-
   [FA0706] 18:1(9Z)-acp [Oleoyl-(acyl-carrier-protein)] [chloroplast] + [GL0201] DG(18:3(9Z,12Z,15Z)/16:2(7Z,10Z)), prokaryotic [chloroplastMembrane] + 0.462339 prot_G00840 [chloroplast] -> holo-[acyl-carrier-protein] [chloroplast] + [GL0301] TG(16:2(7Z,10Z)_18:1(9Z)_18:3(9Z,12Z,15Z)) [plastoglobuli]
   Genes: ATTul_0_3G35710

21. phytyl ester synthase (PES_pg10_EXP_1), EC 2.3.1.-
   [FA0706] 16:0-acp [Hexadecanoyl-[acyl-carrier-protein]] [chloroplast] + [GL0201] DG(18:1(9Z)/16:2(7Z,10Z)), prokaryotic [chloroplastMembrane] + 0.459252 prot_G00281 [chloroplast] -> holo-[acyl-carrier-protein] [chloroplast] + [GL0301] TG(16:0_16:2(7Z,10Z)_18:1(9Z)) [plastoglobuli]
   Genes: ATTul_0_1G50010

22. phytyl ester synthase (PES_pg10_EXP_2), EC 2.3.1.-
   [FA0706] 16:0-acp [Hexadecanoyl-[acyl-carrier-protein]] [chloroplast] + [GL0201] DG(18:1(9Z)/16:2(7Z,10Z)), prokaryotic [chloroplastMembrane] + 0.462339 prot_G00840 [chloroplast] -> holo-[acyl-carrier-protein] [chloroplast] + [GL0301] TG(16:0_16:2(7Z,10Z)_18:1(9Z)) [plastoglobuli]
   Genes: ATTul_0_3G35710

23. phytyl ester synthase (PES_pg110_EXP_1), EC 2.3.1.-
   [FA0706] 18:1(9Z)-acp [Oleoyl-(acyl-carrier-protein)] [chloroplast] + [GL0201] DG(18:3(9Z,12Z,15Z)/16:3(7Z,10Z,13Z)), prokaryotic [chloroplastMembrane] + 0.459252 prot_G00281 [chloroplast] -> holo-[acyl-carrier-protein] [chloroplast] + [GL0301] TG(18:3(9Z,12Z,15Z)/16:3(7Z,10Z,13Z)/18:1(9Z)) [plastoglobuli]
   Genes: ATTul_0_1G50010

24. phytyl ester synthase (PES_pg110_EXP_2), EC 2.3.1.-
   [FA0706] 18:1(9Z)-acp [Oleoyl-(acyl-carrier-protein)] [chloroplast] + [GL0201] DG(18:3(9Z,12Z,15Z)/16:3(7Z,10Z,13Z)), prokaryotic [chloroplastMembrane] + 0.462339 prot_G00840 [chloroplast] -> holo-[acyl-carrier-protein] [chloroplast] + [GL0301] TG(18:3(9Z,12Z,15Z)/16:3(7Z,10Z,13Z)/18:1(9Z)) [plastoglobuli]
   Genes: ATTul_0_3G35710

25. phytyl ester synthase (PES_pg111_EXP_1), EC 2.3.1.-
   [FA0706] 18:1(9Z)-acp [Oleoyl-(acyl-carrier-protein)] [chloroplast] + [GL0201] DG(18:1(9Z)_18:2(9Z,12Z)) [chloroplastMembrane] + 0.459252 prot_G00281 [chloroplast] -> holo-[acyl-carrier-protein] [chloroplast] + [GL0301] TG(18:1(9Z)/18:2(9Z,12Z)/18:1(9Z)) [plastoglobuli]
   Genes: ATTul_0_1G50010

26. phytyl ester synthase (PES_pg111_EXP_2), EC 2.3.1.-
   [FA0706] 18:1(9Z)-acp [Oleoyl-(acyl-carrier-protein)] [chloroplast] + [GL0201] DG(18:1(9Z)_18:2(9Z,12Z)) [chloroplastMembrane] + 0.462339 prot_G00840 [chloroplast] -> holo-[acyl-carrier-protein] [chloroplast] + [GL0301] TG(18:1(9Z)/18:2(9Z,12Z)/18:1(9Z)) [plastoglobuli]
   Genes: ATTul_0_3G35710

27. phytyl ester synthase (PES_pg112_EXP_1), EC 2.3.1.-
   [FA0706] 18:1(9Z)-acp [Oleoyl-(acyl-carrier-protein)] [chloroplast] + [GL0201] DG(18:2(9Z,12Z)/18:2(9Z,12Z)) [chloroplastMembrane] + 0.459252 prot_G00281 [chloroplast] -> holo-[acyl-carrier-protein] [chloroplast] + [GL0301] TG(18:1(9Z)_18:2(9Z,12Z)_18:2(9Z,12Z)) [plastoglobuli]
   Genes: ATTul_0_1G50010

28. phytyl ester synthase (PES_pg112_EXP_2), EC 2.3.1.-
   [FA0706] 18:1(9Z)-acp [Oleoyl-(acyl-carrier-protein)] [chloroplast] + [GL0201] DG(18:2(9Z,12Z)/18:2(9Z,12Z)) [chloroplastMembrane] + 0.462339 prot_G00840 [chloroplast] -> holo-[acyl-carrier-protein] [chloroplast] + [GL0301] TG(18:1(9Z)_18:2(9Z,12Z)_18:2(9Z,12Z)) [plastoglobuli]
   Genes: ATTul_0_3G35710

29. phytyl ester synthase (PES_pg113_EXP_1), EC 2.3.1.-
   [FA0706] 18:1(9Z)-acp [Oleoyl-(acyl-carrier-protein)] [chloroplast] + [GL0201] DG(18:2(9Z,12Z)_18:3(9Z,12Z,15Z)) [chloroplastMembrane] + 0.459252 prot_G00281 [chloroplast] -> holo-[acyl-carrier-protein] [chloroplast] + [GL0301] TG(18:1(9Z)_18:2(9Z,12Z)_18:3(9Z,12Z,15Z)) [plastoglobuli]
   Genes: ATTul_0_1G50010

30. phytyl ester synthase (PES_pg113_EXP_2), EC 2.3.1.-
   [FA0706] 18:1(9Z)-acp [Oleoyl-(acyl-carrier-protein)] [chloroplast] + [GL0201] DG(18:2(9Z,12Z)_18:3(9Z,12Z,15Z)) [chloroplastMembrane] + 0.462339 prot_G00840 [chloroplast] -> holo-[acyl-carrier-protein] [chloroplast] + [GL0301] TG(18:1(9Z)_18:2(9Z,12Z)_18:3(9Z,12Z,15Z)) [plastoglobuli]
   Genes: ATTul_0_3G35710

31. phytyl ester synthase (PES_pg114_EXP_1), EC 2.3.1.-
   [FA0706] 18:1(9Z)-acp [Oleoyl-(acyl-carrier-protein)] [chloroplast] + [GL0201] DG(18:3(9Z,12Z,15Z)/18:3(9Z,12Z,15Z)) [chloroplastMembrane] + 0.459252 prot_G00281 [chloroplast] -> holo-[acyl-carrier-protein] [chloroplast] + [GL0301] TG(18:3(9Z,12Z,15Z)/18:3(9Z,12Z,15Z)/18:1(9Z)) [plastoglobuli]
   Genes: ATTul_0_1G50010

32. phytyl ester synthase (PES_pg114_EXP_2), EC 2.3.1.-
   [FA0706] 18:1(9Z)-acp [Oleoyl-(acyl-carrier-protein)] [chloroplast] + [GL0201] DG(18:3(9Z,12Z,15Z)/18:3(9Z,12Z,15Z)) [chloroplastMembrane] + 0.462339 prot_G00840 [chloroplast] -> holo-[acyl-carrier-protein] [chloroplast] + [GL0301] TG(18:3(9Z,12Z,15Z)/18:3(9Z,12Z,15Z)/18:1(9Z)) [plastoglobuli]
   Genes: ATTul_0_3G35710

33. phytyl ester synthase (PES_pg115_EXP_1), EC 2.3.1.-
   [FA0705] CoA 18:2(9Z,12Z) [Linoleoyl-CoA] [chloroplastMembrane] + [GL0201] DG(16:0/16:0) [chloroplastMembrane] + 0.459252 prot_G00281 [chloroplast] -> CoA [chloroplast] + [GL0301] TG(16:0/16:0/18:2(9Z,12Z)) [plastoglobuli]
   Genes: ATTul_0_1G50010

34. phytyl ester synthase (PES_pg115_EXP_2), EC 2.3.1.-
   [FA0705] CoA 18:2(9Z,12Z) [Linoleoyl-CoA] [chloroplastMembrane] + [GL0201] DG(16:0/16:0) [chloroplastMembrane] + 0.462339 prot_G00840 [chloroplast] -> CoA [chloroplast] + [GL0301] TG(16:0/16:0/18:2(9Z,12Z)) [plastoglobuli]
   Genes: ATTul_0_3G35710

35. phytyl ester synthase (PES_pg116_EXP_1), EC 2.3.1.-
   [FA0705] CoA 18:2(9Z,12Z) [Linoleoyl-CoA] [chloroplastMembrane] + [GL0201] DG(16:1(7Z)_16:0) [chloroplastMembrane] + 0.459252 prot_G00281 [chloroplast] -> CoA [chloroplast] + [GL0301] TG(16:0_16:1(7Z)_18:2(9Z,12Z)) [plastoglobuli]
   Genes: ATTul_0_1G50010

36. phytyl ester synthase (PES_pg116_EXP_2), EC 2.3.1.-
   [FA0705] CoA 18:2(9Z,12Z) [Linoleoyl-CoA] [chloroplastMembrane] + [GL0201] DG(16:1(7Z)_16:0) [chloroplastMembrane] + 0.462339 prot_G00840 [chloroplast] -> CoA [chloroplast] + [GL0301] TG(16:0_16:1(7Z)_18:2(9Z,12Z)) [plastoglobuli]
   Genes: ATTul_0_3G35710

37. phytyl ester synthase (PES_pg117_EXP_1), EC 2.3.1.-
   [FA0705] CoA 18:2(9Z,12Z) [Linoleoyl-CoA] [chloroplastMembrane] + [GL0201] DG(16:1(7Z)/16:1(7Z)) [chloroplastMembrane] + 0.459252 prot_G00281 [chloroplast] -> CoA [chloroplast] + [GL0301] TG(16:1(7Z)_16:1(7Z)_18:2(9Z,12Z)) [plastoglobuli]
   Genes: ATTul_0_1G50010

38. phytyl ester synthase (PES_pg117_EXP_2), EC 2.3.1.-
   [FA0705] CoA 18:2(9Z,12Z) [Linoleoyl-CoA] [chloroplastMembrane] + [GL0201] DG(16:1(7Z)/16:1(7Z)) [chloroplastMembrane] + 0.462339 prot_G00840 [chloroplast] -> CoA [chloroplast] + [GL0301] TG(16:1(7Z)_16:1(7Z)_18:2(9Z,12Z)) [plastoglobuli]
   Genes: ATTul_0_3G35710

39. phytyl ester synthase (PES_pg118_EXP_1), EC 2.3.1.-
   [FA0705] CoA 18:2(9Z,12Z) [Linoleoyl-CoA] [chloroplastMembrane] + [GL0201] DG(16:1(7Z)_16:2(7Z,10Z)) [chloroplastMembrane] + 0.459252 prot_G00281 [chloroplast] -> CoA [chloroplast] + [GL0301] TG(16:1(7Z)_16:2(7Z,10Z)_18:2(9Z,12Z)) [plastoglobuli]
   Genes: ATTul_0_1G50010

40. phytyl ester synthase (PES_pg118_EXP_2), EC 2.3.1.-
   [FA0705] CoA 18:2(9Z,12Z) [Linoleoyl-CoA] [chloroplastMembrane] + [GL0201] DG(16:1(7Z)_16:2(7Z,10Z)) [chloroplastMembrane] + 0.462339 prot_G00840 [chloroplast] -> CoA [chloroplast] + [GL0301] TG(16:1(7Z)_16:2(7Z,10Z)_18:2(9Z,12Z)) [plastoglobuli]
   Genes: ATTul_0_3G35710

41. phytyl ester synthase (PES_pg119_EXP_1), EC 2.3.1.-
   [FA0705] CoA 18:2(9Z,12Z) [Linoleoyl-CoA] [chloroplastMembrane] + [GL0201] DG(16:2(7Z,10Z)/16:2(7Z,10Z)) [chloroplastMembrane] + 0.459252 prot_G00281 [chloroplast] -> CoA [chloroplast] + [GL0301] TG(16:2(7Z,10Z)_16:2(7Z,10Z)_18:2(9Z,12Z)) [plastoglobuli]
   Genes: ATTul_0_1G50010

42. phytyl ester synthase (PES_pg119_EXP_2), EC 2.3.1.-
   [FA0705] CoA 18:2(9Z,12Z) [Linoleoyl-CoA] [chloroplastMembrane] + [GL0201] DG(16:2(7Z,10Z)/16:2(7Z,10Z)) [chloroplastMembrane] + 0.462339 prot_G00840 [chloroplast] -> CoA [chloroplast] + [GL0301] TG(16:2(7Z,10Z)_16:2(7Z,10Z)_18:2(9Z,12Z)) [plastoglobuli]
   Genes: ATTul_0_3G35710

43. phytyl ester synthase (PES_pg11_EXP_1), EC 2.3.1.-
   [FA0706] 16:0-acp [Hexadecanoyl-[acyl-carrier-protein]] [chloroplast] + [GL0201] DG(18:2(9Z,12Z)/16:1(7Z)), prokaryotic [chloroplastMembrane] + 0.459252 prot_G00281 [chloroplast] -> holo-[acyl-carrier-protein] [chloroplast] + [GL0301] TG(16:0_16:1(7Z)_18:2(9Z,12Z)) [plastoglobuli]
   Genes: ATTul_0_1G50010

44. phytyl ester synthase (PES_pg11_EXP_2), EC 2.3.1.-
   [FA0706] 16:0-acp [Hexadecanoyl-[acyl-carrier-protein]] [chloroplast] + [GL0201] DG(18:2(9Z,12Z)/16:1(7Z)), prokaryotic [chloroplastMembrane] + 0.462339 prot_G00840 [chloroplast] -> holo-[acyl-carrier-protein] [chloroplast] + [GL0301] TG(16:0_16:1(7Z)_18:2(9Z,12Z)) [plastoglobuli]
   Genes: ATTul_0_3G35710

45. phytyl ester synthase (PES_pg120_EXP_1), EC 2.3.1.-
   [FA0705] CoA 18:2(9Z,12Z) [Linoleoyl-CoA] [chloroplastMembrane] + [GL0201] DG(16:2(7Z,10Z)/16:3(7Z,10Z,13Z)) [chloroplastMembrane] + 0.459252 prot_G00281 [chloroplast] -> CoA [chloroplast] + [GL0301] TG(16:2(7Z,10Z)_16:3(7Z,10Z,13Z)_18:2(9Z,12Z)) [plastoglobuli]
   Genes: ATTul_0_1G50010

46. phytyl ester synthase (PES_pg120_EXP_2), EC 2.3.1.-
   [FA0705] CoA 18:2(9Z,12Z) [Linoleoyl-CoA] [chloroplastMembrane] + [GL0201] DG(16:2(7Z,10Z)/16:3(7Z,10Z,13Z)) [chloroplastMembrane] + 0.462339 prot_G00840 [chloroplast] -> CoA [chloroplast] + [GL0301] TG(16:2(7Z,10Z)_16:3(7Z,10Z,13Z)_18:2(9Z,12Z)) [plastoglobuli]
   Genes: ATTul_0_3G35710

47. phytyl ester synthase (PES_pg121_EXP_1), EC 2.3.1.-
   [FA0705] CoA 18:2(9Z,12Z) [Linoleoyl-CoA] [chloroplastMembrane] + [GL0201] DG(18:1(9Z)/16:0), prokaryotic [chloroplastMembrane] + 0.459252 prot_G00281 [chloroplast] -> CoA [chloroplast] + [GL0301] TG(16:0_18:1(9Z)_18:2(9Z,12Z)) [plastoglobuli]
   Genes: ATTul_0_1G50010

48. phytyl ester synthase (PES_pg121_EXP_2), EC 2.3.1.-
   [FA0705] CoA 18:2(9Z,12Z) [Linoleoyl-CoA] [chloroplastMembrane] + [GL0201] DG(18:1(9Z)/16:0), prokaryotic [chloroplastMembrane] + 0.462339 prot_G00840 [chloroplast] -> CoA [chloroplast] + [GL0301] TG(16:0_18:1(9Z)_18:2(9Z,12Z)) [plastoglobuli]
   Genes: ATTul_0_3G35710

49. phytyl ester synthase (PES_pg122_EXP_1), EC 2.3.1.-
   [FA0705] CoA 18:2(9Z,12Z) [Linoleoyl-CoA] [chloroplastMembrane] + [GL0201] DG(18:1(9Z)/16:1(7Z)), prokaryotic [chloroplastMembrane] + 0.459252 prot_G00281 [chloroplast] -> CoA [chloroplast] + [GL0301] TG(16:1(7Z)_18:1(9Z)_18:2(9Z,12Z)) [plastoglobuli]
   Genes: ATTul_0_1G50010

50. phytyl ester synthase (PES_pg122_EXP_2), EC 2.3.1.-
   [FA0705] CoA 18:2(9Z,12Z) [Linoleoyl-CoA] [chloroplastMembrane] + [GL0201] DG(18:1(9Z)/16:1(7Z)), prokaryotic [chloroplastMembrane] + 0.462339 prot_G00840 [chloroplast] -> CoA [chloroplast] + [GL0301] TG(16:1(7Z)_18:1(9Z)_18:2(9Z,12Z)) [plastoglobuli]
   Genes: ATTul_0_3G35710

51. phytyl ester synthase (PES_pg123_EXP_1), EC 2.3.1.-
   [FA0705] CoA 18:2(9Z,12Z) [Linoleoyl-CoA] [chloroplastMembrane] + [GL0201] DG(16:0/18:3(9Z,12Z,15Z)), eukaryotic [chloroplastMembrane] + 0.459252 prot_G00281 [chloroplast] -> CoA [chloroplast] + [GL0301] TG(16:0_18:2(9Z,12Z)_18:3(9Z,12Z,15Z)) [plastoglobuli]
   Genes: ATTul_0_1G50010

52. phytyl ester synthase (PES_pg123_EXP_2), EC 2.3.1.-
   [FA0705] CoA 18:2(9Z,12Z) [Linoleoyl-CoA] [chloroplastMembrane] + [GL0201] DG(16:0/18:3(9Z,12Z,15Z)), eukaryotic [chloroplastMembrane] + 0.462339 prot_G00840 [chloroplast] -> CoA [chloroplast] + [GL0301] TG(16:0_18:2(9Z,12Z)_18:3(9Z,12Z,15Z)) [plastoglobuli]
   Genes: ATTul_0_3G35710

53. phytyl ester synthase (PES_pg124_EXP_1), EC 2.3.1.-
   [FA0705] CoA 18:2(9Z,12Z) [Linoleoyl-CoA] [chloroplastMembrane] + [GL0201] DG(18:1(9Z)/16:2(7Z,10Z)), prokaryotic [chloroplastMembrane] + 0.459252 prot_G00281 [chloroplast] -> CoA [chloroplast] + [GL0301] TG(16:2(7Z,10Z)_18:1(9Z)_18:2(9Z,12Z)) [plastoglobuli]
   Genes: ATTul_0_1G50010

54. phytyl ester synthase (PES_pg124_EXP_2), EC 2.3.1.-
   [FA0705] CoA 18:2(9Z,12Z) [Linoleoyl-CoA] [chloroplastMembrane] + [GL0201] DG(18:1(9Z)/16:2(7Z,10Z)), prokaryotic [chloroplastMembrane] + 0.462339 prot_G00840 [chloroplast] -> CoA [chloroplast] + [GL0301] TG(16:2(7Z,10Z)_18:1(9Z)_18:2(9Z,12Z)) [plastoglobuli]
   Genes: ATTul_0_3G35710

55. phytyl ester synthase (PES_pg125_EXP_1), EC 2.3.1.-
   [FA0705] CoA 18:2(9Z,12Z) [Linoleoyl-CoA] [chloroplastMembrane] + [GL0201] DG(18:2(9Z,12Z)/16:1(7Z)), prokaryotic [chloroplastMembrane] + 0.459252 prot_G00281 [chloroplast] -> CoA [chloroplast] + [GL0301] TG(16:1(7Z)_18:2(9Z,12Z)_18:2(9Z,12Z)) [plastoglobuli]
   Genes: ATTul_0_1G50010

56. phytyl ester synthase (PES_pg125_EXP_2), EC 2.3.1.-
   [FA0705] CoA 18:2(9Z,12Z) [Linoleoyl-CoA] [chloroplastMembrane] + [GL0201] DG(18:2(9Z,12Z)/16:1(7Z)), prokaryotic [chloroplastMembrane] + 0.462339 prot_G00840 [chloroplast] -> CoA [chloroplast] + [GL0301] TG(16:1(7Z)_18:2(9Z,12Z)_18:2(9Z,12Z)) [plastoglobuli]
   Genes: ATTul_0_3G35710

57. phytyl ester synthase (PES_pg126_EXP_1), EC 2.3.1.-
   [FA0705] CoA 18:2(9Z,12Z) [Linoleoyl-CoA] [chloroplastMembrane] + [GL0201] DG(18:2(9Z,12Z)/16:2(7Z,10Z)), prokaryotic [chloroplastMembrane] + 0.459252 prot_G00281 [chloroplast] -> CoA [chloroplast] + [GL0301] TG(16:2(7Z,10Z)_18:2(9Z,12Z)_18:2(9Z,12Z)) [plastoglobuli]
   Genes: ATTul_0_1G50010

58. phytyl ester synthase (PES_pg126_EXP_2), EC 2.3.1.-
   [FA0705] CoA 18:2(9Z,12Z) [Linoleoyl-CoA] [chloroplastMembrane] + [GL0201] DG(18:2(9Z,12Z)/16:2(7Z,10Z)), prokaryotic [chloroplastMembrane] + 0.462339 prot_G00840 [chloroplast] -> CoA [chloroplast] + [GL0301] TG(16:2(7Z,10Z)_18:2(9Z,12Z)_18:2(9Z,12Z)) [plastoglobuli]
   Genes: ATTul_0_3G35710

59. phytyl ester synthase (PES_pg127_EXP_1), EC 2.3.1.-
   [FA0705] CoA 18:2(9Z,12Z) [Linoleoyl-CoA] [chloroplastMembrane] + [GL0201] DG(18:2(9Z,12Z)/16:3(7Z,10Z,13Z)), prokaryotic [chloroplastMembrane] + 0.459252 prot_G00281 [chloroplast] -> CoA [chloroplast] + [GL0301] TG(16:3(7Z,10Z,13Z)_18:2(9Z,12Z)_18:2(9Z,12Z)) [plastoglobuli]
   Genes: ATTul_0_1G50010

60. phytyl ester synthase (PES_pg127_EXP_2), EC 2.3.1.-
   [FA0705] CoA 18:2(9Z,12Z) [Linoleoyl-CoA] [chloroplastMembrane] + [GL0201] DG(18:2(9Z,12Z)/16:3(7Z,10Z,13Z)), prokaryotic [chloroplastMembrane] + 0.462339 prot_G00840 [chloroplast] -> CoA [chloroplast] + [GL0301] TG(16:3(7Z,10Z,13Z)_18:2(9Z,12Z)_18:2(9Z,12Z)) [plastoglobuli]
   Genes: ATTul_0_3G35710

61. phytyl ester synthase (PES_pg128_EXP_1), EC 2.3.1.-
   [FA0705] CoA 18:2(9Z,12Z) [Linoleoyl-CoA] [chloroplastMembrane] + [GL0201] DG(18:3(9Z,12Z,15Z)/16:2(7Z,10Z)), prokaryotic [chloroplastMembrane] + 0.459252 prot_G00281 [chloroplast] -> CoA [chloroplast] + [GL0301] TG(16:2(7Z,10Z)_18:2(9Z,12Z)_18:3(9Z,12Z,15Z)) [plastoglobuli]
   Genes: ATTul_0_1G50010

62. phytyl ester synthase (PES_pg128_EXP_2), EC 2.3.1.-
   [FA0705] CoA 18:2(9Z,12Z) [Linoleoyl-CoA] [chloroplastMembrane] + [GL0201] DG(18:3(9Z,12Z,15Z)/16:2(7Z,10Z)), prokaryotic [chloroplastMembrane] + 0.462339 prot_G00840 [chloroplast] -> CoA [chloroplast] + [GL0301] TG(16:2(7Z,10Z)_18:2(9Z,12Z)_18:3(9Z,12Z,15Z)) [plastoglobuli]
   Genes: ATTul_0_3G35710

63. phytyl ester synthase (PES_pg129_EXP_1), EC 2.3.1.-
   [FA0705] CoA 18:2(9Z,12Z) [Linoleoyl-CoA] [chloroplastMembrane] + [GL0201] DG(18:3(9Z,12Z,15Z)/16:3(7Z,10Z,13Z)), prokaryotic [chloroplastMembrane] + 0.459252 prot_G00281 [chloroplast] -> CoA [chloroplast] + [GL0301] TG(16:3(7Z,10Z,13Z)_18:2(9Z,12Z)_18:3(9Z,12Z,15Z)) [plastoglobuli]
   Genes: ATTul_0_1G50010

64. phytyl ester synthase (PES_pg129_EXP_2), EC 2.3.1.-
   [FA0705] CoA 18:2(9Z,12Z) [Linoleoyl-CoA] [chloroplastMembrane] + [GL0201] DG(18:3(9Z,12Z,15Z)/16:3(7Z,10Z,13Z)), prokaryotic [chloroplastMembrane] + 0.462339 prot_G00840 [chloroplast] -> CoA [chloroplast] + [GL0301] TG(16:3(7Z,10Z,13Z)_18:2(9Z,12Z)_18:3(9Z,12Z,15Z)) [plastoglobuli]
   Genes: ATTul_0_3G35710

65. phytyl ester synthase (PES_pg12_EXP_1), EC 2.3.1.-
   [FA0706] 16:0-acp [Hexadecanoyl-[acyl-carrier-protein]] [chloroplast] + [GL0201] DG(18:2(9Z,12Z)/16:2(7Z,10Z)), prokaryotic [chloroplastMembrane] + 0.459252 prot_G00281 [chloroplast] -> holo-[acyl-carrier-protein] [chloroplast] + [GL0301] TG(18:2(9Z,12Z)/16:2(7Z,10Z)/16:0) [plastoglobuli]
   Genes: ATTul_0_1G50010

66. phytyl ester synthase (PES_pg12_EXP_2), EC 2.3.1.-
   [FA0706] 16:0-acp [Hexadecanoyl-[acyl-carrier-protein]] [chloroplast] + [GL0201] DG(18:2(9Z,12Z)/16:2(7Z,10Z)), prokaryotic [chloroplastMembrane] + 0.462339 prot_G00840 [chloroplast] -> holo-[acyl-carrier-protein] [chloroplast] + [GL0301] TG(18:2(9Z,12Z)/16:2(7Z,10Z)/16:0) [plastoglobuli]
   Genes: ATTul_0_3G35710

67. phytyl ester synthase (PES_pg130_EXP_1), EC 2.3.1.-
   [FA0705] CoA 18:2(9Z,12Z) [Linoleoyl-CoA] [chloroplastMembrane] + [GL0201] DG(18:1(9Z)_18:2(9Z,12Z)) [chloroplastMembrane] + 0.459252 prot_G00281 [chloroplast] -> CoA [chloroplast] + [GL0301] TG(18:1(9Z)_18:2(9Z,12Z)_18:2(9Z,12Z)) [plastoglobuli]
   Genes: ATTul_0_1G50010

68. phytyl ester synthase (PES_pg130_EXP_2), EC 2.3.1.-
   [FA0705] CoA 18:2(9Z,12Z) [Linoleoyl-CoA] [chloroplastMembrane] + [GL0201] DG(18:1(9Z)_18:2(9Z,12Z)) [chloroplastMembrane] + 0.462339 prot_G00840 [chloroplast] -> CoA [chloroplast] + [GL0301] TG(18:1(9Z)_18:2(9Z,12Z)_18:2(9Z,12Z)) [plastoglobuli]
   Genes: ATTul_0_3G35710

69. phytyl ester synthase (PES_pg131_EXP_1), EC 2.3.1.-
   [FA0705] CoA 18:2(9Z,12Z) [Linoleoyl-CoA] [chloroplastMembrane] + [GL0201] DG(18:2(9Z,12Z)/18:2(9Z,12Z)) [chloroplastMembrane] + 0.459252 prot_G00281 [chloroplast] -> CoA [chloroplast] + [GL0301] TG(18:2(9Z,12Z)/18:2(9Z,12Z)/18:2(9Z,12Z)) [plastoglobuli]
   Genes: ATTul_0_1G50010

70. phytyl ester synthase (PES_pg131_EXP_2), EC 2.3.1.-
   [FA0705] CoA 18:2(9Z,12Z) [Linoleoyl-CoA] [chloroplastMembrane] + [GL0201] DG(18:2(9Z,12Z)/18:2(9Z,12Z)) [chloroplastMembrane] + 0.462339 prot_G00840 [chloroplast] -> CoA [chloroplast] + [GL0301] TG(18:2(9Z,12Z)/18:2(9Z,12Z)/18:2(9Z,12Z)) [plastoglobuli]
   Genes: ATTul_0_3G35710

71. phytyl ester synthase (PES_pg132_EXP_1), EC 2.3.1.-
   [FA0705] CoA 18:2(9Z,12Z) [Linoleoyl-CoA] [chloroplastMembrane] + [GL0201] DG(18:2(9Z,12Z)_18:3(9Z,12Z,15Z)) [chloroplastMembrane] + 0.459252 prot_G00281 [chloroplast] -> CoA [chloroplast] + [GL0301] TG(18:2(9Z,12Z)_18:2(9Z,12Z)_18:3(9Z,12Z,15Z)) [plastoglobuli]
   Genes: ATTul_0_1G50010

72. phytyl ester synthase (PES_pg132_EXP_2), EC 2.3.1.-
   [FA0705] CoA 18:2(9Z,12Z) [Linoleoyl-CoA] [chloroplastMembrane] + [GL0201] DG(18:2(9Z,12Z)_18:3(9Z,12Z,15Z)) [chloroplastMembrane] + 0.462339 prot_G00840 [chloroplast] -> CoA [chloroplast] + [GL0301] TG(18:2(9Z,12Z)_18:2(9Z,12Z)_18:3(9Z,12Z,15Z)) [plastoglobuli]
   Genes: ATTul_0_3G35710

73. phytyl ester synthase (PES_pg133_EXP_1), EC 2.3.1.-
   [FA0705] CoA 18:2(9Z,12Z) [Linoleoyl-CoA] [chloroplastMembrane] + [GL0201] DG(18:3(9Z,12Z,15Z)/18:3(9Z,12Z,15Z)) [chloroplastMembrane] + 0.459252 prot_G00281 [chloroplast] -> CoA [chloroplast] + [GL0301] TG(18:2(9Z,12Z)_18:3(9Z,12Z,15Z)_18:3(9Z,12Z,15Z)) [plastoglobuli]
   Genes: ATTul_0_1G50010

74. phytyl ester synthase (PES_pg133_EXP_2), EC 2.3.1.-
   [FA0705] CoA 18:2(9Z,12Z) [Linoleoyl-CoA] [chloroplastMembrane] + [GL0201] DG(18:3(9Z,12Z,15Z)/18:3(9Z,12Z,15Z)) [chloroplastMembrane] + 0.462339 prot_G00840 [chloroplast] -> CoA [chloroplast] + [GL0301] TG(18:2(9Z,12Z)_18:3(9Z,12Z,15Z)_18:3(9Z,12Z,15Z)) [plastoglobuli]
   Genes: ATTul_0_3G35710

75. phytyl ester synthase (PES_pg134_EXP_1), EC 2.3.1.-
   [FA0705] CoA 18:3(9Z,12Z,15Z) [Linolenoyl-CoA] [chloroplastMembrane] + [GL0201] DG(16:0/16:0) [chloroplastMembrane] + 0.459252 prot_G00281 [chloroplast] -> CoA [chloroplast] + [GL0301] TG(16:0_16:0_18:3(9Z,12Z,15Z)) [plastoglobuli]
   Genes: ATTul_0_1G50010

76. phytyl ester synthase (PES_pg134_EXP_2), EC 2.3.1.-
   [FA0705] CoA 18:3(9Z,12Z,15Z) [Linolenoyl-CoA] [chloroplastMembrane] + [GL0201] DG(16:0/16:0) [chloroplastMembrane] + 0.462339 prot_G00840 [chloroplast] -> CoA [chloroplast] + [GL0301] TG(16:0_16:0_18:3(9Z,12Z,15Z)) [plastoglobuli]
   Genes: ATTul_0_3G35710

77. phytyl ester synthase (PES_pg135_EXP_1), EC 2.3.1.-
   [FA0705] CoA 18:3(9Z,12Z,15Z) [Linolenoyl-CoA] [chloroplastMembrane] + [GL0201] DG(16:1(7Z)_16:0) [chloroplastMembrane] + 0.459252 prot_G00281 [chloroplast] -> CoA [chloroplast] + [GL0301] TG(16:0_16:1(7Z)_18:3(9Z,12Z,15Z)) [plastoglobuli]
   Genes: ATTul_0_1G50010

78. phytyl ester synthase (PES_pg135_EXP_2), EC 2.3.1.-
   [FA0705] CoA 18:3(9Z,12Z,15Z) [Linolenoyl-CoA] [chloroplastMembrane] + [GL0201] DG(16:1(7Z)_16:0) [chloroplastMembrane] + 0.462339 prot_G00840 [chloroplast] -> CoA [chloroplast] + [GL0301] TG(16:0_16:1(7Z)_18:3(9Z,12Z,15Z)) [plastoglobuli]
   Genes: ATTul_0_3G35710

79. phytyl ester synthase (PES_pg136_EXP_1), EC 2.3.1.-
   [FA0705] CoA 18:3(9Z,12Z,15Z) [Linolenoyl-CoA] [chloroplastMembrane] + [GL0201] DG(16:1(7Z)/16:1(7Z)) [chloroplastMembrane] + 0.459252 prot_G00281 [chloroplast] -> CoA [chloroplast] + [GL0301] TG(16:1(7Z)/16:1(7Z)/18:3(9Z,12Z,15Z)) [plastoglobuli]
   Genes: ATTul_0_1G50010

80. phytyl ester synthase (PES_pg136_EXP_2), EC 2.3.1.-
   [FA0705] CoA 18:3(9Z,12Z,15Z) [Linolenoyl-CoA] [chloroplastMembrane] + [GL0201] DG(16:1(7Z)/16:1(7Z)) [chloroplastMembrane] + 0.462339 prot_G00840 [chloroplast] -> CoA [chloroplast] + [GL0301] TG(16:1(7Z)/16:1(7Z)/18:3(9Z,12Z,15Z)) [plastoglobuli]
   Genes: ATTul_0_3G35710

81. phytyl ester synthase (PES_pg137_EXP_1), EC 2.3.1.-
   [FA0705] CoA 18:3(9Z,12Z,15Z) [Linolenoyl-CoA] [chloroplastMembrane] + [GL0201] DG(16:1(7Z)_16:2(7Z,10Z)) [chloroplastMembrane] + 0.459252 prot_G00281 [chloroplast] -> CoA [chloroplast] + [GL0301] TG(16:1(7Z)_16:2(7Z,10Z)_18:3(9Z,12Z,15Z)) [plastoglobuli]
   Genes: ATTul_0_1G50010

82. phytyl ester synthase (PES_pg137_EXP_2), EC 2.3.1.-
   [FA0705] CoA 18:3(9Z,12Z,15Z) [Linolenoyl-CoA] [chloroplastMembrane] + [GL0201] DG(16:1(7Z)_16:2(7Z,10Z)) [chloroplastMembrane] + 0.462339 prot_G00840 [chloroplast] -> CoA [chloroplast] + [GL0301] TG(16:1(7Z)_16:2(7Z,10Z)_18:3(9Z,12Z,15Z)) [plastoglobuli]
   Genes: ATTul_0_3G35710

83. phytyl ester synthase (PES_pg138_EXP_1), EC 2.3.1.-
   [FA0705] CoA 18:3(9Z,12Z,15Z) [Linolenoyl-CoA] [chloroplastMembrane] + [GL0201] DG(16:2(7Z,10Z)/16:2(7Z,10Z)) [chloroplastMembrane] + 0.459252 prot_G00281 [chloroplast] -> CoA [chloroplast] + [GL0301] TG(16:2(7Z,10Z)_16:2(7Z,10Z)_18:3(9Z,12Z,15Z)) [plastoglobuli]
   Genes: ATTul_0_1G50010

84. phytyl ester synthase (PES_pg138_EXP_2), EC 2.3.1.-
   [FA0705] CoA 18:3(9Z,12Z,15Z) [Linolenoyl-CoA] [chloroplastMembrane] + [GL0201] DG(16:2(7Z,10Z)/16:2(7Z,10Z)) [chloroplastMembrane] + 0.462339 prot_G00840 [chloroplast] -> CoA [chloroplast] + [GL0301] TG(16:2(7Z,10Z)_16:2(7Z,10Z)_18:3(9Z,12Z,15Z)) [plastoglobuli]
   Genes: ATTul_0_3G35710

85. phytyl ester synthase (PES_pg139_EXP_1), EC 2.3.1.-
   [FA0705] CoA 18:3(9Z,12Z,15Z) [Linolenoyl-CoA] [chloroplastMembrane] + [GL0201] DG(16:2(7Z,10Z)/16:3(7Z,10Z,13Z)) [chloroplastMembrane] + 0.459252 prot_G00281 [chloroplast] -> CoA [chloroplast] + [GL0301] TG(16:2(7Z,10Z)_16:3(7Z,10Z,13Z)_18:3(9Z,12Z,15Z)) [plastoglobuli]
   Genes: ATTul_0_1G50010

86. phytyl ester synthase (PES_pg139_EXP_2), EC 2.3.1.-
   [FA0705] CoA 18:3(9Z,12Z,15Z) [Linolenoyl-CoA] [chloroplastMembrane] + [GL0201] DG(16:2(7Z,10Z)/16:3(7Z,10Z,13Z)) [chloroplastMembrane] + 0.462339 prot_G00840 [chloroplast] -> CoA [chloroplast] + [GL0301] TG(16:2(7Z,10Z)_16:3(7Z,10Z,13Z)_18:3(9Z,12Z,15Z)) [plastoglobuli]
   Genes: ATTul_0_3G35710

87. phytyl ester synthase (PES_pg13_EXP_1), EC 2.3.1.-
   [FA0706] 16:0-acp [Hexadecanoyl-[acyl-carrier-protein]] [chloroplast] + [GL0201] DG(18:2(9Z,12Z)/16:3(7Z,10Z,13Z)), prokaryotic [chloroplastMembrane] + 0.459252 prot_G00281 [chloroplast] -> holo-[acyl-carrier-protein] [chloroplast] + [GL0301] TG(18:2(9Z,12Z)/16:3(7Z,10Z,13Z)/16:0) [plastoglobuli]
   Genes: ATTul_0_1G50010

88. phytyl ester synthase (PES_pg13_EXP_2), EC 2.3.1.-
   [FA0706] 16:0-acp [Hexadecanoyl-[acyl-carrier-protein]] [chloroplast] + [GL0201] DG(18:2(9Z,12Z)/16:3(7Z,10Z,13Z)), prokaryotic [chloroplastMembrane] + 0.462339 prot_G00840 [chloroplast] -> holo-[acyl-carrier-protein] [chloroplast] + [GL0301] TG(18:2(9Z,12Z)/16:3(7Z,10Z,13Z)/16:0) [plastoglobuli]
   Genes: ATTul_0_3G35710

89. phytyl ester synthase (PES_pg140_EXP_1), EC 2.3.1.-
   [FA0705] CoA 18:3(9Z,12Z,15Z) [Linolenoyl-CoA] [chloroplastMembrane] + [GL0201] DG(18:1(9Z)/16:0), prokaryotic [chloroplastMembrane] + 0.459252 prot_G00281 [chloroplast] -> CoA [chloroplast] + [GL0301] TG(16:0_18:1(9Z)_18:3(9Z,12Z,15Z)) [plastoglobuli]
   Genes: ATTul_0_1G50010

90. phytyl ester synthase (PES_pg140_EXP_2), EC 2.3.1.-
   [FA0705] CoA 18:3(9Z,12Z,15Z) [Linolenoyl-CoA] [chloroplastMembrane] + [GL0201] DG(18:1(9Z)/16:0), prokaryotic [chloroplastMembrane] + 0.462339 prot_G00840 [chloroplast] -> CoA [chloroplast] + [GL0301] TG(16:0_18:1(9Z)_18:3(9Z,12Z,15Z)) [plastoglobuli]
   Genes: ATTul_0_3G35710

91. phytyl ester synthase (PES_pg141_EXP_1), EC 2.3.1.-
   [FA0705] CoA 18:3(9Z,12Z,15Z) [Linolenoyl-CoA] [chloroplastMembrane] + [GL0201] DG(18:1(9Z)/16:1(7Z)), prokaryotic [chloroplastMembrane] + 0.459252 prot_G00281 [chloroplast] -> CoA [chloroplast] + [GL0301] TG(18:1(9Z)/16:1(7Z)/18:3(9Z,12Z,15Z)) [plastoglobuli]
   Genes: ATTul_0_1G50010

92. phytyl ester synthase (PES_pg141_EXP_2), EC 2.3.1.-
   [FA0705] CoA 18:3(9Z,12Z,15Z) [Linolenoyl-CoA] [chloroplastMembrane] + [GL0201] DG(18:1(9Z)/16:1(7Z)), prokaryotic [chloroplastMembrane] + 0.462339 prot_G00840 [chloroplast] -> CoA [chloroplast] + [GL0301] TG(18:1(9Z)/16:1(7Z)/18:3(9Z,12Z,15Z)) [plastoglobuli]
   Genes: ATTul_0_3G35710

93. phytyl ester synthase (PES_pg142_EXP_1), EC 2.3.1.-
   [FA0705] CoA 18:3(9Z,12Z,15Z) [Linolenoyl-CoA] [chloroplastMembrane] + [GL0201] DG(16:0/18:3(9Z,12Z,15Z)), eukaryotic [chloroplastMembrane] + 0.459252 prot_G00281 [chloroplast] -> CoA [chloroplast] + [GL0301] TG(16:0_18:3(9Z,12Z,15Z)_18:3(9Z,12Z,15Z)) [plastoglobuli]
   Genes: ATTul_0_1G50010

94. phytyl ester synthase (PES_pg142_EXP_2), EC 2.3.1.-
   [FA0705] CoA 18:3(9Z,12Z,15Z) [Linolenoyl-CoA] [chloroplastMembrane] + [GL0201] DG(16:0/18:3(9Z,12Z,15Z)), eukaryotic [chloroplastMembrane] + 0.462339 prot_G00840 [chloroplast] -> CoA [chloroplast] + [GL0301] TG(16:0_18:3(9Z,12Z,15Z)_18:3(9Z,12Z,15Z)) [plastoglobuli]
   Genes: ATTul_0_3G35710

95. phytyl ester synthase (PES_pg143_EXP_1), EC 2.3.1.-
   [FA0705] CoA 18:3(9Z,12Z,15Z) [Linolenoyl-CoA] [chloroplastMembrane] + [GL0201] DG(18:1(9Z)/16:2(7Z,10Z)), prokaryotic [chloroplastMembrane] + 0.459252 prot_G00281 [chloroplast] -> CoA [chloroplast] + [GL0301] TG(16:2(7Z,10Z)_18:1(9Z)_18:3(9Z,12Z,15Z)) [plastoglobuli]
   Genes: ATTul_0_1G50010

96. phytyl ester synthase (PES_pg143_EXP_2), EC 2.3.1.-
   [FA0705] CoA 18:3(9Z,12Z,15Z) [Linolenoyl-CoA] [chloroplastMembrane] + [GL0201] DG(18:1(9Z)/16:2(7Z,10Z)), prokaryotic [chloroplastMembrane] + 0.462339 prot_G00840 [chloroplast] -> CoA [chloroplast] + [GL0301] TG(16:2(7Z,10Z)_18:1(9Z)_18:3(9Z,12Z,15Z)) [plastoglobuli]
   Genes: ATTul_0_3G35710

97. phytyl ester synthase (PES_pg144_EXP_1), EC 2.3.1.-
   [FA0705] CoA 18:3(9Z,12Z,15Z) [Linolenoyl-CoA] [chloroplastMembrane] + [GL0201] DG(18:2(9Z,12Z)/16:1(7Z)), prokaryotic [chloroplastMembrane] + 0.459252 prot_G00281 [chloroplast] -> CoA [chloroplast] + [GL0301] TG(16:1(7Z)_18:2(9Z,12Z)_18:3(9Z,12Z,15Z)) [plastoglobuli]
   Genes: ATTul_0_1G50010

98. phytyl ester synthase (PES_pg144_EXP_2), EC 2.3.1.-
   [FA0705] CoA 18:3(9Z,12Z,15Z) [Linolenoyl-CoA] [chloroplastMembrane] + [GL0201] DG(18:2(9Z,12Z)/16:1(7Z)), prokaryotic [chloroplastMembrane] + 0.462339 prot_G00840 [chloroplast] -> CoA [chloroplast] + [GL0301] TG(16:1(7Z)_18:2(9Z,12Z)_18:3(9Z,12Z,15Z)) [plastoglobuli]
   Genes: ATTul_0_3G35710

99. phytyl ester synthase (PES_pg145_EXP_1), EC 2.3.1.-
   [FA0705] CoA 18:3(9Z,12Z,15Z) [Linolenoyl-CoA] [chloroplastMembrane] + [GL0201] DG(18:2(9Z,12Z)/16:2(7Z,10Z)), prokaryotic [chloroplastMembrane] + 0.459252 prot_G00281 [chloroplast] -> CoA [chloroplast] + [GL0301] TG(16:2(7Z,10Z)_18:2(9Z,12Z)_18:3(9Z,12Z,15Z)) [plastoglobuli]
   Genes: ATTul_0_1G50010

100. phytyl ester synthase (PES_pg145_EXP_2), EC 2.3.1.-
   [FA0705] CoA 18:3(9Z,12Z,15Z) [Linolenoyl-CoA] [chloroplastMembrane] + [GL0201] DG(18:2(9Z,12Z)/16:2(7Z,10Z)), prokaryotic [chloroplastMembrane] + 0.462339 prot_G00840 [chloroplast] -> CoA [chloroplast] + [GL0301] TG(16:2(7Z,10Z)_18:2(9Z,12Z)_18:3(9Z,12Z,15Z)) [plastoglobuli]
   Genes: ATTul_0_3G35710

101. phytyl ester synthase (PES_pg146_EXP_1), EC 2.3.1.-
   [FA0705] CoA 18:3(9Z,12Z,15Z) [Linolenoyl-CoA] [chloroplastMembrane] + [GL0201] DG(18:2(9Z,12Z)/16:3(7Z,10Z,13Z)), prokaryotic [chloroplastMembrane] + 0.459252 prot_G00281 [chloroplast] -> CoA [chloroplast] + [GL0301] TG(16:3(7Z,10Z,13Z)_18:2(9Z,12Z)_18:3(9Z,12Z,15Z)) [plastoglobuli]
   Genes: ATTul_0_1G50010

102. phytyl ester synthase (PES_pg146_EXP_2), EC 2.3.1.-
   [FA0705] CoA 18:3(9Z,12Z,15Z) [Linolenoyl-CoA] [chloroplastMembrane] + [GL0201] DG(18:2(9Z,12Z)/16:3(7Z,10Z,13Z)), prokaryotic [chloroplastMembrane] + 0.462339 prot_G00840 [chloroplast] -> CoA [chloroplast] + [GL0301] TG(16:3(7Z,10Z,13Z)_18:2(9Z,12Z)_18:3(9Z,12Z,15Z)) [plastoglobuli]
   Genes: ATTul_0_3G35710

103. phytyl ester synthase (PES_pg147_EXP_1), EC 2.3.1.-
   [FA0705] CoA 18:3(9Z,12Z,15Z) [Linolenoyl-CoA] [chloroplastMembrane] + [GL0201] DG(18:3(9Z,12Z,15Z)/16:2(7Z,10Z)), prokaryotic [chloroplastMembrane] + 0.459252 prot_G00281 [chloroplast] -> CoA [chloroplast] + [GL0301] TG(16:2(7Z,10Z)_18:3(9Z,12Z,15Z)_18:3(9Z,12Z,15Z)) [plastoglobuli]
   Genes: ATTul_0_1G50010